One subsystem of Model Exported from COBRA Toolbox (hongzhonglu/yeast_GEM_multi_omics_analysis), a genome-scale metabolic model of Saccharomyces cerevisiae S288C: 7 reactions and 8 genes.

- N-acetyl-D-glucosamine 6-phosphate ⇌ N-acetyl-alpha-D-glucosamine 1-phosphate in the cytoplasm. phosphoacetylglucosamine mutase, encoded by PCM1.
- H+ + N-acetyl-alpha-D-glucosamine 1-phosphate + UTP ⇌ diphosphate + UDP-N-acetyl-alpha-D-glucosamine in the cytoplasm. UDP-N-acetylglucosamine diphosphorylase, encoded by QRI1.
- UDP-N-acetyl-alpha-D-glucosamine → chitin + H+ + UDP in the cytoplasm. chitin synthase, encoded by CHS3 or CHS2 or CHS1.
- alpha-D-glucosamine 1-phosphate ⇌ alpha-D-glucosamine 6-phosphate in the cytoplasm. phosphoglucosamine mutase, encoded by PCM1.
- alpha-D-glucosamine 6-phosphate + H2O → ammonium + D-fructose 6-phosphate in the cytoplasm. glucosamine-6-phosphate deaminase, no gene assigned.
- NADH + 2 Ferricytochrome b5 ⇌ H+ + NAD + 2 Ferrocytochrome b5 in the cytoplasm. NADH:ferricytochrome-b5 oxidoreductase, encoded by CBR1 or PGA3. added after new annotation (PR #142)
- NADH + 2 Ferricytochrome b5 ⇌ H+ + NAD + 2 Ferrocytochrome b5 in the cytoplasm. NADH-cytochrome b5 reductase 1 (EC 1.6.2.2) (Microsomal cytochrome b reductase) (P35), encoded by CBR1 or MCR1 or PGA3. added after new annotation (PR #142)

Genes: CHS3, CHS2, CHS1, PCM1, QRI1, CBR1, PGA3, MCR1

Subsystem: Amino sugar and nucleotide sugar metabolism